A KEGG organism pathway
Organism: Brucella abortus bv. 2 86/8/59 (Prokaryotes > Bacteria > Alphaproteobacteria > Brucella)
Projected from a reference pathway through KEGG orthologs, so not all of it need apply to this organism.

[Reactions]
* di-trans,poly-cis-Undecaprenyl diphosphate => di-trans,poly-cis-Undecaprenyl phosphate. di-trans,poly-cis-Undecaprenyl diphosphate + H2O <=> di-trans,poly-cis-Undecaprenyl phosphate + Orthophosphate (R05627, EC 3.6.1.27). Catalysed by undecaprenyl-diphosphatase: uppP (DK55_2945).

Name of this pathway: Teichoic acid biosynthesis - Brucella abortus bv. 2 86/8/59
KEGG pathway babo00552
Class: Metabolism > Glycan biosynthesis and metabolism
